Benzoxazinoid biosynthesis in Thermotoga thermarum DSM 5069
Subsystem of Path2Models BMID000000140813, a genome-scale metabolic model of Thermotoga thermarum DSM 5069. It holds 1 reaction and 3 genes.
The model assigns no subsystems; reactions are grouped by the KEGG pathway of their KEGG reaction, so a group may be only a fragment of its pathway. Arrows are two-way because the pipeline did not curate directions.

reaction | equation | compartment | EC | gene rule | PMID
MNXR5141_i: (1S,2R)-1-C-(indol-3-yl)glycerol 3-phosphate D-glyceraldehyde-3-phosphate-lyase | indole + D-glyceraldehyde 3-phosphate ⇌ (1S,2R)-1-C-(indol-3-yl)glycerol 3-phosphate(2-) | intracellular | 4.1.2.8, 4.2.1.20 | Theth_0486 or MetaCyc_GHXV_498_MONOMER or MetaCyc_GHXV_499_MONOMER | -

Genes: Theth_0486, MetaCyc_GHXV_498_MONOMER, MetaCyc_GHXV_499_MONOMER